One subsystem of Latilactobacillus_curvatus_ELA204033_testmultiplegenomes (TheMEMOLab/SalmonMicrobialGenomeAtlas_SMGA), a genome-scale metabolic model of Latilactobacillus curvatus: 10 reactions and 9 genes.
The model file names no subsystems; reactions are grouped by the subsystem or pathway that their identifiers have in BiGG, VMH, KEGG or MetaCyc, so a group may be only a fragment of its pathway.

- ATP + D-Ribose => ADP + H+ + Alpha-D-Ribose 5-phosphate in the cytosol. ATP D ribose 5 phosphotransferase (EC 2.7.1.15), encoded by Latilactobacillus_curvatus_ELA204033__testmultiplegenomes.RAST.CDS.1136.
- ATP + Alpha-D-Ribose 5-phosphate <=> H+ + AMP + 5-Phospho-alpha-D-ribose 1-diphosphate in the cytosol. ATP D ribose 5 phosphate diphosphotransferase (EC 2.7.6.1), encoded by Latilactobacillus_curvatus_ELA204033__testmultiplegenomes.RAST.CDS.580.
- Alpha-D-Ribose 5-phosphate <=> D-Ribulose 5-phosphate in the cytosol. D ribose 5 phosphate aldose ketose isomerase (EC 5.3.1.6), encoded by Latilactobacillus_curvatus_ELA204033__testmultiplegenomes.RAST.CDS.426.
- D-Ribulose 5-phosphate <=> D-Xylulose 5-phosphate in the cytosol. D Ribulose 5 phosphate 3 epimerase (EC 5.1.3.1), encoded by Latilactobacillus_curvatus_ELA204033__testmultiplegenomes.RAST.CDS.1504.
- Phosphate + D-Xylulose 5-phosphate => H2O + Acetyl phosphate + Glyceraldehyde 3-phosphate in the cytosol. D Xylulose 5 phosphate D glyceraldehyde 3 phosphate lyase adding phosphate acetyl phosphate forming (EC 4.1.2.22, 4.1.2.9), encoded by Latilactobacillus_curvatus_ELA204033__testmultiplegenomes.RAST.CDS.1072.
- ATP + D-Gluconate => ADP + H+ + 6-Phospho-D-gluconate in the cytosol. ATP D Gluconate 6 phosphotransferase (EC 2.7.1.12), encoded by Latilactobacillus_curvatus_ELA204033__testmultiplegenomes.RAST.CDS.407.
- Nicotinamide adenine dinucleotide phosphate + 6-Phospho-D-gluconate => CO2 + Nicotinamide adenine dinucleotide phosphate - reduced + D-Ribulose 5-phosphate in the cytosol. 6 phospho D gluconate NADP plus 2 oxidoreductase decarboxylating (EC 1.1.1.351, 1.1.1.44), encoded by (Latilactobacillus_curvatus_ELA204033__testmultiplegenomes.RAST.CDS.406 or Latilactobacillus_curvatus_ELA204033__testmultiplegenomes.RAST.CDS.153) or (Latilactobacillus_curvatus_ELA204033__testmultiplegenomes.RAST.CDS.153 or Latilactobacillus_curvatus_ELA204033__testmultiplegenomes.RAST.CDS.406).
- D-Fructose 6-phosphate + D-Erythrose 4-phosphate => Glyceraldehyde 3-phosphate + Sedoheptulose 7-phosphate in the cytosol. sedoheptulose 7 phosphate D glyceraldehyde 3 phosphate glyceronetransferase (EC 2.2.1.2), encoded by unknown gene.
- H2O + 6-phospho-D-glucono-1,5-lactone => H+ + 6-Phospho-D-gluconate in the cytosol. 6 Phospho D glucono 1 5 lactone lactonohydrolase (EC 3.1.1.31), encoded by Latilactobacillus_curvatus_ELA204033__testmultiplegenomes.RAST.CDS.401.
- ADP + H+ + 2-Deoxy-D-ribose 5-phosphate <=> ATP + Deoxyribose in the cytosol. R02750 (EC 2.7.1.15), encoded by Latilactobacillus_curvatus_ELA204033__testmultiplegenomes.RAST.CDS.1136.

Genes: Latilactobacillus_curvatus_ELA204033__testmultiplegenomes.RAST.CDS.580, Latilactobacillus_curvatus_ELA204033__testmultiplegenomes.RAST.CDS.1136, Latilactobacillus_curvatus_ELA204033__testmultiplegenomes.RAST.CDS.426, Latilactobacillus_curvatus_ELA204033__testmultiplegenomes.RAST.CDS.406, Latilactobacillus_curvatus_ELA204033__testmultiplegenomes.RAST.CDS.153, Latilactobacillus_curvatus_ELA204033__testmultiplegenomes.RAST.CDS.1504, Latilactobacillus_curvatus_ELA204033__testmultiplegenomes.RAST.CDS.1072, Latilactobacillus_curvatus_ELA204033__testmultiplegenomes.RAST.CDS.407, Latilactobacillus_curvatus_ELA204033__testmultiplegenomes.RAST.CDS.401

Subsystem: Pentose phosphate pathway